Cardiolipin Biosynthesis CL(18:1(11Z)/18:1(9Z)/22:6(4Z,7Z,10Z,13Z,16Z,19Z)/16:1(9Z)) (SMP0094133, PW095154)

Organism: Rattus norvegicus
Category: Metabolite Pathway / Metabolic

Summary:
Cardiolipin (CL) is an important component of the inner mitochondrial membrane where it constitutes about 20% of the total lipid composition. It is essential for the optimal function of numerous enzymes that are involved in mitochondrial energy metabolism (Wikipedia). Cardiolipin biosynthesis occurs mainly in the mitochondria, but there also exists an alternative synthesis route for CDP-diacylglycerol that takes place in the endoplasmic reticulum. This second route may supplement this pathway. All membrane-localized enzymes are coloured dark green in the image. First, dihydroxyacetone phosphate (or glycerone phosphate) from glycolysis is used by the cytosolic enzyme glycerol-3-phosphate dehydrogenase [NAD(+)] to synthesize sn-glycerol 3-phosphate. Second, the mitochondrial outer membrane enzyme glycerol-3-phosphate acyltransferase esterifies an acyl-group to the sn-1 position of sn-glycerol 3-phosphate to form 1-acyl-sn-glycerol 3-phosphate (lysophosphatidic acid or LPA). Third, the enzyme 1-acyl-sn-glycerol-3-phosphate acyltransferase converts LPA into phosphatidic acid (PA or 1,2-diacyl-sn-glycerol 3-phosphate) by esterifying an acyl-group to the sn-2 position of the glycerol backbone. PA is then transferred to the inner mitochondrial membrane to continue cardiolipin synthesis. Fourth, magnesium-dependent phosphatidate cytidylyltransferase catalyzes the conversion of PA into CDP-diacylglycerol. Fifth, CDP-diacylglycerol--glycerol-3-phosphate 3-phosphatidyltransferase synthesizes phosphatidylglycerophosphate (PGP). Sixth, phosphatidylglycerophosphatase and protein-tyrosine phosphatase dephosphorylates PGP to form phosphatidylglycerol (PG). Last, cardiolipin synthase catalyzes the synthesis of cardiolipin by transferring a phosphatidyl group from a second CDP-diacylglycerol to PG. It requires a divalent metal cation cofactor.

Steps:
1. NADH + Dihydroxyacetone phosphate + Hydrogen Ion => NAD + Glycerol 3-phosphate; catalysed by Glycerol-3-phosphate dehydrogenase [NAD(+)], cytoplasmic (Gpd1l)
2. Glycerol 3-phosphate + cis-Vaccenoyl-CoA => Coenzyme A + LPA(18:1(11Z)/0:0); catalysed by Glycerol-3-phosphate acyltransferase 2, mitochondrial (Gpat2)
3. Oleoyl-CoA + LPA(18:1(11Z)/0:0) => Coenzyme A + PA(18:1(11Z)/18:1(9Z)); catalysed by 1-acylglycerol-3-phosphate O-acyltransferase 1
4. Transport: PA(18:1(11Z)/18:1(9Z)) [Mitochondrial Outer Membrane] => PA(18:1(11Z)/18:1(9Z)) [Mitochondrial Inner Membrane]
5. Cytidine triphosphate + PA(18:1(11Z)/18:1(9Z)) => CDP-DG(18:1(11Z)/18:1(9Z)) + Pyrophosphate; catalysed by Phosphatidate cytidylyltransferase (Cds2); EC 2.7.7.41
6. CDP-DG(18:1(11Z)/18:1(9Z)) + Glycerol 3-phosphate => Cytidine monophosphate + PGP(18:1(11Z)/18:1(9Z)); catalysed by CDP-diacylglycerol--glycerol-3-phosphate 3-phosphatidyltransferase (Pgs1); EC 2.7.8.5
7. PGP(18:1(11Z)/18:1(9Z)) + Water => PG(18:1(11Z)/18:1(9Z)) + Phosphate; catalysed by Phosphatidylglycerophosphatase and protein-tyrosine phosphatase 1 (Ptpmt1)
8. PG(18:1(11Z)/18:1(9Z)) + CDP-DG(22:6(4Z,7Z,10Z,13Z,16Z,19Z)/16:1(9Z)) => Cytidine monophosphate + CL(18:1(11Z)/18:1(9Z)/22:6(4Z,7Z,10Z,13Z,16Z,19Z)/16:1(9Z)); catalysed by Cardiolipin synthase (CMP-forming) (Crls1)

Linked pathways:
Glycolysis via Dihydroxyacetone phosphate

Proteins:
Phosphatidate cytidylyltransferase (Cds2, G3V8W2); Phosphatidylglycerophosphatase and protein-tyrosine phosphatase 1 (Ptpmt1, G3V7B6); CDP-diacylglycerol--glycerol-3-phosphate 3-phosphatidyltransferase (Pgs1, D4A5W8); Cardiolipin synthase (CMP-forming) (Crls1, Q5U2V5); Glycerol-3-phosphate dehydrogenase [NAD(+)] (Gpd1l, D3ZAP9); Glycerol-3-phosphate acyltransferase 2, mitochondrial (Gpat2, D3ZI76); 1-acylglycerol-3-phosphate O-acyltransferase 1

Metabolites:
CDP-DG(18:1(11Z)/18:1(9Z)); CDP-DG(22:6(4Z,7Z,10Z,13Z,16Z,19Z)/16:1(9Z)); CL(18:1(11Z)/18:1(9Z)/22:6(4Z,7Z,10Z,13Z,16Z,19Z)/16:1(9Z)); Coenzyme A; Cytidine monophosphate; Cytidine triphosphate; Dihydroxyacetone phosphate; Glycerol 3-phosphate; Hydrogen Ion; LPA(18:1(11Z)/0:0); NAD; NADH; Oleoyl-CoA; PA(18:1(11Z)/18:1(9Z)); PG(18:1(11Z)/18:1(9Z)); PGP(18:1(11Z)/18:1(9Z)); Phosphate; Pyrophosphate; Water; cis-Vaccenoyl-CoA

References:
PMID 15057822, PMID 22673903, PMID 15489334, PMID 15632090